Glyoxylate Metabolism in Salmonella enterica subsp. enterica serovar Typhimurium str. LT2
Subsystem of Published model STM_v1_0, a genome-scale metabolic model of Salmonella enterica subsp. enterica serovar Typhimurium str. LT2. It holds 4 reactions and 7 genes.
The model file names no subsystems; reactions are grouped by the subsystem or pathway that their identifiers have in BiGG, VMH, KEGG or MetaCyc, so a group may be only a fragment of its pathway.

reaction | equation | compartment | EC | gene rule | PMID
GLXCL: glyoxalate carboligase | 2 Glyoxylate + H => 2-Hydroxy-3-oxopropanoate + CO2 | cytosol | 4.1.1.47 | gcl [STM0517] | -
GLYCK: glycerate kinase | ATP + R-Glycerate => 3-Phospho-D-glycerate + ADP + H | cytosol | 2.7.1.31 | STM2959 or STM2492 or garK [STM3247] or glxK [STM0525] | -
GLYCLTDx: Glycolate dehydrogenase NAD | Glyoxylate + H + Nicotinamide-adenine-dinucleotide--reduced => Glycolate + Nicotinamide-adenine-dinucleotide | cytosol | 1.1.1.26, 1.1.1.29, 1.1.1.79 | yiaE [STM3646] or ycdW [STM1135] | -
GLYCLTDy: Glycolate dehydrogenase NADP | Glyoxylate + H + Nicotinamide-adenine-dinucleotide-phosphate--reduced => Glycolate + Nicotinamide-adenine-dinucleotide-phosphate | cytosol | 1.1.1.79 | yiaE [STM3646] or ycdW [STM1135] | -